KBase model GCF_000217795.1: Reactions with no subsystem (part 2 of 2)
Organism: Thermodesulfatator indicus DSM 15286
182 reactions and 140 genes.

- 13-methyl-3-hydroxy-tetra-decanoyl-ACP => H2O + 13-methyl-trans-tetra-dec-2-enoyl-ACP in the cytosol. 13-methyl-3-hydroxy-tetra-decanoyl-ACP hydro-lyase (EC 4.2.1.0), no gene assigned.
- NADH + H+ + 13-methyl-trans-tetra-dec-2-enoyl-ACP => NAD + 13-methyl-tetra-decanoyl-ACP in the cytosol. 13-methyl-trans-tetra-dec-2-enoyl-ACP:NAD+ oxidoreductase (A-specific) (EC 1.3.1.0), no gene assigned.
- Malonyl-acyl-carrierprotein- + 13-methyl-tetra-decanoyl-ACP => CO2 + ACP + 15-methyl-3-oxo-hexa-decanoyl-ACP in the cytosol. 13-methyl-tetra-decanoyl-ACP:malonyl-[acyl-carrier-protein] C-acyltransferase (decarboxylating) (EC 2.3.1.0), encoded by THEIN_RS01915 and THEIN_RS08770.
- NADPH + H+ + 15-methyl-3-oxo-hexa-decanoyl-ACP <=> NADP + 15-methyl-3-hydroxy-hexa-decanoyl-ACP in the cytosol. 15-methyl-3-oxo-hexa-decanoyl-ACP:NADP+ oxidoreductase (EC 1.1.1.0), encoded by THEIN_RS01895.
- 15-methyl-3-hydroxy-hexa-decanoyl-ACP => H2O + 15-methyl-trans-hexa-dec-2-enoyl-ACP in the cytosol. 15-methyl-3-hydroxy-hexa-decanoyl-ACP hydro-lyase (EC 4.2.1.0), no gene assigned.
- NADH + H+ + 15-methyl-trans-hexa-dec-2-enoyl-ACP => NAD + 15-methyl-hexa-decanoyl-ACP in the cytosol. 15-methyl-trans-hexa-dec-2-enoyl-ACP:NAD+ oxidoreductase (A-specific) (EC 1.3.1.0), no gene assigned.
- NADPH + H+ + 4-methyl-3-oxo-pentanoyl-ACP <=> NADP + 4-methyl-3-hydroxy-pentanoyl-ACP in the cytosol. 4-methyl-3-oxo-pentanoyl-ACP:NADP+ oxidoreductase (EC 1.1.1.0), encoded by THEIN_RS01895.
- NADPH + H+ + 4-methyl-3-oxo-hexanoyl-ACP <=> NADP + 4-methyl-3-hydroxy-hexanoyl-ACP in the cytosol. 4-methyl-3-oxo-hexanoyl-ACP:NADP+ oxidoreductase (EC 1.1.1.0), encoded by THEIN_RS01895.
- 4-methyl-3-hydroxy-hexanoyl-ACP => H2O + 4-methyl-trans-hex-2-enoyl-ACP in the cytosol. 4-methyl-3-hydroxy-hexanoyl-ACP hydro-lyase (EC 4.2.1.0), no gene assigned.
- NADH + H+ + 4-methyl-trans-hex-2-enoyl-ACP => NAD + 4-methyl-hexanoyl-ACP in the cytosol. 4-methyl-trans-hex-2-enoyl-ACP:NAD+ oxidoreductase (A-specific) (EC 1.3.1.0), no gene assigned.
- Malonyl-acyl-carrierprotein- + 4-methyl-hexanoyl-ACP => CO2 + ACP + 6-methyl-3-oxo-octanoyl-ACP in the cytosol. 4-methyl-hexanoyl-ACP:malonyl-[acyl-carrier-protein] C-acyltransferase (decarboxylating) (EC 2.3.1.0), encoded by THEIN_RS01915 and THEIN_RS08770.
- NADPH + H+ + 6-methyl-3-oxo-octanoyl-ACP <=> NADP + 6-methyl-3-hydroxy-octanoyl-ACP in the cytosol. 6-methyl-3-oxo-octanoyl-ACP:NADP+ oxidoreductase (EC 1.1.1.0), encoded by THEIN_RS01895.
- 6-methyl-3-hydroxy-octanoyl-ACP => H2O + 6-methyl-trans-oct-2-enoyl-ACP in the cytosol. 6-methyl-3-hydroxy-octanoyl-ACP hydro-lyase (EC 4.2.1.0), no gene assigned.
- NADH + H+ + 6-methyl-trans-oct-2-enoyl-ACP => NAD + 6-methyl-octanoyl-ACP in the cytosol. 6-methyl-trans-oct-2-enoyl-ACP:NAD+ oxidoreductase (A-specific) (EC 1.3.1.0), no gene assigned.
- Malonyl-acyl-carrierprotein- + 6-methyl-octanoyl-ACP => CO2 + ACP + 8-methyl-3-oxo-decanoyl-ACP in the cytosol. 6-methyl-octanoyl-ACP:malonyl-[acyl-carrier-protein] C-acyltransferase (decarboxylating) (EC 2.3.1.0), encoded by THEIN_RS01915 and THEIN_RS08770.
- NADPH + H+ + 8-methyl-3-oxo-decanoyl-ACP <=> NADP + 8-methyl-3-hydroxy-decanoyl-ACP in the cytosol. 8-methyl-3-oxo-decanoyl-ACP:NADP+ oxidoreductase (EC 1.1.1.0), encoded by THEIN_RS01895.
- 8-methyl-3-hydroxy-decanoyl-ACP => H2O + 8-methyl-trans-dec-2-enoyl-ACP in the cytosol. 8-methyl-3-hydroxy-decanoyl-ACP hydro-lyase (EC 4.2.1.0), no gene assigned.
- NADH + H+ + 8-methyl-trans-dec-2-enoyl-ACP => NAD + 8-methyl-decanoyl-ACP in the cytosol. 8-methyl-trans-dec-2-enoyl-ACP:NAD+ oxidoreductase (A-specific) (EC 1.3.1.0), no gene assigned.
- Malonyl-acyl-carrierprotein- + 8-methyl-decanoyl-ACP => CO2 + ACP + 10-methyl-3-oxo-dodecanoyl-ACP in the cytosol. 8-methyl-decanoyl-ACP:malonyl-[acyl-carrier-protein] C-acyltransferase (decarboxylating) (EC 2.3.1.0), encoded by THEIN_RS01915 and THEIN_RS08770.
- NADPH + H+ + 10-methyl-3-oxo-dodecanoyl-ACP <=> NADP + 10-methyl-3-hydroxy-dodecanoyl-ACP in the cytosol. 10-methyl-3-oxo-dodecanoyl-ACP:NADP+ oxidoreductase (EC 1.1.1.0), encoded by THEIN_RS01895.
- 10-methyl-3-hydroxy-dodecanoyl-ACP => H2O + 10-methyl-trans-dodec-2-enoyl-ACP in the cytosol. 10-methyl-3-hydroxy-dodecanoyl-ACP hydro-lyase (EC 4.2.1.0), no gene assigned.
- NADH + H+ + 10-methyl-trans-dodec-2-enoyl-ACP => NAD + 10-methyl-dodecanoyl-ACP in the cytosol. 10-methyl-trans-dodec-2-enoyl-ACP:NAD+ oxidoreductase (A-specific) (EC 1.3.1.0), no gene assigned.
- Malonyl-acyl-carrierprotein- + 10-methyl-dodecanoyl-ACP => CO2 + ACP + 12-methyl-3-oxo-tetra-decanoyl-ACP in the cytosol. 10-methyl-dodecanoyl-ACP:malonyl-[acyl-carrier-protein] C-acyltransferase (decarboxylating) (EC 2.3.1.0), encoded by THEIN_RS01915 and THEIN_RS08770.
- NADPH + H+ + 12-methyl-3-oxo-tetra-decanoyl-ACP <=> NADP + 12-methyl-3-hydroxy-tetra-decanoyl-ACP in the cytosol. 12-methyl-3-oxo-tetra-decanoyl-ACP:NADP+ oxidoreductase (EC 1.1.1.0), encoded by THEIN_RS01895.
- 12-methyl-3-hydroxy-tetra-decanoyl-ACP => H2O + 12-methyl-trans-tetra-dec-2-enoyl-ACP in the cytosol. 12-methyl-3-hydroxy-tetra-decanoyl-ACP hydro-lyase (EC 4.2.1.0), no gene assigned.
- NADH + H+ + 12-methyl-trans-tetra-dec-2-enoyl-ACP => NAD + 12-methyl-tetra-decanoyl-ACP in the cytosol. 12-methyl-trans-tetra-dec-2-enoyl-ACP:NAD+ oxidoreductase (A-specific) (EC 1.3.1.0), no gene assigned.
- Malonyl-acyl-carrierprotein- + 12-methyl-tetra-decanoyl-ACP => CO2 + ACP + 14-methyl-3-oxo-hexa-decanoyl-ACP in the cytosol. 12-methyl-tetra-decanoyl-ACP:malonyl-[acyl-carrier-protein] C-acyltransferase (decarboxylating) (EC 2.3.1.0), encoded by THEIN_RS01915 and THEIN_RS08770.
- NADPH + H+ + 14-methyl-3-oxo-hexa-decanoyl-ACP <=> NADP + 14-methyl-3-hydroxy-hexa-decanoyl-ACP in the cytosol. 14-methyl-3-oxo-hexa-decanoyl-ACP:NADP+ oxidoreductase (EC 1.1.1.0), encoded by THEIN_RS01895.
- 14-methyl-3-hydroxy-hexa-decanoyl-ACP => H2O + 14-methyl-trans-hexa-dec-2-enoyl-ACP in the cytosol. 14-methyl-3-hydroxy-hexa-decanoyl-ACP hydro-lyase (EC 4.2.1.0), no gene assigned.
- NADH + H+ + 14-methyl-trans-hexa-dec-2-enoyl-ACP => NAD + 14-methyl-hexa-decanoyl-ACP in the cytosol. 14-methyl-trans-hexa-dec-2-enoyl-ACP:NAD+ oxidoreductase (A-specific) (EC 1.3.1.0), no gene assigned.
- H2O + Cyanate => Carbamate in the cytosol. carbamate hydro-lyase (EC 4.2.1.104), encoded by THEIN_RS05365.
- => DNA replication in the cytosol. DNA replication, encoded by THEIN_RS02960 and THEIN_RS06080 and THEIN_RS06285 and THEIN_RS10790 and THEIN_RS10375 and THEIN_RS09960 and THEIN_RS00785 and THEIN_RS08085 and THEIN_RS02010 and THEIN_RS05110 and THEIN_RS08595 and THEIN_RS06250 and THEIN_RS00005 and THEIN_RS05105 and THEIN_RS08590 and THEIN_RS00180.
- H2O + gly-asp-L <=> Glycine + L-Aspartate in the cytosol. aminopeptidase (EC 3.4.13.18), encoded by THEIN_RS07560 or THEIN_RS05890.
- H2O + Gly-Phe <=> Glycine + L-Phenylalanine in the cytosol. Gly-Phe aminopeptidase (EC 3.4.11.2), encoded by THEIN_RS07560 or THEIN_RS05890.
- H2O + L-alanylglycine <=> Glycine + L-Alanine in the cytosol. aminopeptidase (EC 3.4.13.18), encoded by THEIN_RS07560 or THEIN_RS05890.
- H2O + Gly-Tyr <=> Glycine + L-Tyrosine in the cytosol. Gly-Try aminopeptidase (EC 3.4.11.2), encoded by THEIN_RS07560 or THEIN_RS05890.
- H2O + Gly-Gln <=> Glycine + L-Glutamine in the cytosol. aminopeptidase (EC 3.4.13.18), encoded by THEIN_RS07560 or THEIN_RS05890.
- H2O + Gly-Cys <=> Glycine + L-Cysteine in the cytosol. Gly-Cys aminopeptidase (EC 3.4.11.2), encoded by THEIN_RS07560 or THEIN_RS05890.
- H2O + gly-glu-L <=> L-Glutamate + Glycine in the cytosol. methionyl aminopeptidase, encoded by THEIN_RS07560 or THEIN_RS05890.
- ATP + L-Glutamate + 10-Formyltetrahydrofolate => ADP + Phosphate + H+ + 10-Formyl-THF-L-glutamate in the cytosol. 10-Formyltetrahydrofolate:L-glutamate ligase (ADP-forming) (EC 6.3.2.12, 6.3.2.17), encoded by THEIN_RS05295.
- H2O + ala-L-glu-L <=> L-Glutamate + L-Alanine in the cytosol. methionyl aminopeptidase, encoded by THEIN_RS07560 or THEIN_RS05890.
- 2-Oxoglutarate + 4-Hydroxy-L-glutamate <=> L-Glutamate + 4-Hydroxy-2-oxoglutarate in the cytosol. 4-Hydroxy-L-glutamate:2-oxoglutarate aminotransferase (EC 2.6.1.23), encoded by THEIN_RS11295 and THEIN_RS00220 and THEIN_RS07000.
- L-Glutamate + H+ + L-3-Cyanoalanine => H2O + CO2 + gamma-Glutamyl-3-aminopropiononitrile in the cytosol. gamma-glutamyltranspeptidase family protein (EC 2.3.2.2), encoded by THEIN_RS10475.
- H2O + ala-L-Thr-L <=> L-Alanine + L-Threonine in the cytosol. methionyl aminopeptidase, encoded by THEIN_RS07560 or THEIN_RS05890.
- H2O + Ala-Gln <=> L-Alanine + L-Glutamine in the cytosol. aminopeptidase (EC 3.4.13.18), encoded by THEIN_RS07560 or THEIN_RS05890.
- H2O + ala-L-asp-L <=> L-Alanine + L-Aspartate in the cytosol. aminopeptidase (EC 3.4.13.18), encoded by THEIN_RS07560 or THEIN_RS05890.
- H2O + Ala-His <=> L-Alanine + L-Histidine in the cytosol. aminopeptidase (EC 3.4.13.18), encoded by THEIN_RS07560 or THEIN_RS05890.
- H2O + H+ + met-L-ala-L <=> L-Alanine + L-Methionine in the cytosol. methionyl aminopeptidase, encoded by THEIN_RS07560 or THEIN_RS05890.
- H2O + Gly-Met <=> Glycine + L-Methionine in the cytosol. aminopeptidase (EC 3.4.13.18), encoded by THEIN_RS07560 or THEIN_RS05890.
- H2O + Gly-Leu <=> Glycine + L-Leucine in the cytosol. Gly-Leu aminopeptidase (EC 3.4.11.2), encoded by THEIN_RS07560 or THEIN_RS05890.
- H2O + gly-asn-L <=> Glycine + L-Asparagine in the cytosol. methionyl aminopeptidase, encoded by THEIN_RS07560 or THEIN_RS05890.
- Malonyl-acyl-carrierprotein- + 4-methyl-pentanoyl-ACP => CO2 + ACP + 6-methyl-3-oxo-heptanoyl-ACP in the cytosol. 4-methyl-pentanoyl-ACP:malonyl-[acyl-carrier-protein] C-acyltransferase (decarboxylating) (EC 2.3.1.0), encoded by THEIN_RS01915 and THEIN_RS08770.
- NADPH + H+ + 6-methyl-3-oxo-heptanoyl-ACP <=> NADP + 6-methyl-3-hydroxy-heptanoyl-ACP in the cytosol. 6-methyl-3-oxo-heptanoyl-ACP:NADP+ oxidoreductase (EC 1.1.1.0), encoded by THEIN_RS01895.
- NAD + TTP <=> NADP + H+ + dTDP in the cytosol. NAD kinase (dTTP) (EC 2.7.1.23), encoded by THEIN_RS04670.
- H2O + gly-pro-L => Glycine + L-Proline in the cytosol. methionyl aminopeptidase, encoded by THEIN_RS07560 or THEIN_RS05890.
- O2 + 2 2-Methylbutyryl-CoA => 2 H2O + 2 Tiglyl-CoA in the cytosol. (S)-2-methylbutanoyl-CoA:oxygen 2,3-oxidoreductase (EC 1.3.99.2), encoded by THEIN_RS01875.
- ATP + CoA + fa4 => PPi + AMP + fa4coa in the cytosol. FACOAL150(anteiso) (EC 6.2.1.3), encoded by THEIN_RS08335.
- Malonyl-acyl-carrierprotein- + 6-methyl-heptanoyl-ACP => CO2 + ACP + 8-methyl-3-oxo-nonanoyl-ACP in the cytosol. 6-methyl-heptanoyl-ACP:malonyl-[acyl-carrier-protein] C-acyltransferase (decarboxylating) (EC 2.3.1.0), encoded by THEIN_RS01915 and THEIN_RS08770.
- NADPH + H+ + 8-methyl-3-oxo-nonanoyl-ACP <=> NADP + 8-methyl-3-hydroxy-nonanoyl-ACP in the cytosol. 8-methyl-3-oxo-nonanoyl-ACP:NADP+ oxidoreductase (EC 1.1.1.0), encoded by THEIN_RS01895.
- CO2 + Acetyl-CoA + H+ + Reducedferredoxin <=> CoA + Pyruvate + Oxidizedferredoxin in the cytosol. pyruvate ferredoxin oxidoreductase (EC 1.2.7.1), encoded by THEIN_RS07205 or THEIN_RS07220 or THEIN_RS07215.
- TPP + ALCTT <=> Pyruvate + 2-Hydroxyethyl-ThPP in the cytosol. 2-Acetolactate pyruvate-lyase (carboxylating) (EC 2.2.1.6), encoded by THEIN_RS09790 and THEIN_RS09795.
- 2-Oxobutyrate + 2-Hydroxyethyl-ThPP <=> TPP + 2-Aceto-2-hydroxybutanoate in the cytosol. (S)-2-Aceto-2-hydroxybutanoate pyruvate-lyase (carboxylating) (EC 2.2.1.6), encoded by THEIN_RS09790 and THEIN_RS09795.
- ATP + H2CO3 + AIR => ADP + Phosphate + H+ + 5'-Phosphoribosyl-4-carboxy-5-aminoimidazole in the cytosol. NCAIR synthetase and NCAIR mutase, encoded by THEIN_RS02360 and THEIN_RS02365.
- H2O + AIR <=> 0.5 O2 + Phosphate + H+ + Glycolaldehyde + Toxopyrimidine in the cytosol. 4-amino-5-hydroxymethyl-2-methylpyrimidine synthetase, encoded by THEIN_RS01285 and THEIN_RS05610.
- Acetyl-CoA + Carboxybiotin-carboxyl-carrier protein => Malonyl-CoA + Holo-[carboxylase] in the cytosol. Acetyl-CoA:carbon-dioxide ligase (ADP-forming) (EC 6.4.1.2), encoded by THEIN_RS10160.
- H+ + dATP + GMP <=> GDP + dADP in the cytosol. guanylate kinase (GMP:dATP), encoded by THEIN_RS00420.
- => RNA transcription in the cytosol. RNA transcription, encoded by THEIN_RS04110 and THEIN_RS01385 and THEIN_RS00175 and THEIN_RS05020 and THEIN_RS01380 and THEIN_RS07720 and THEIN_RS01070 and THEIN_RS07585 and THEIN_RS02685 and THEIN_RS03190 and THEIN_RS03250.
- H2O + Ala-Leu => L-Alanine + L-Leucine in the cytosol. aminopeptidase (EC 3.4.13.18), encoded by THEIN_RS07560 or THEIN_RS05890.
- ATP + CoA + fa12 => PPi + AMP + fa12coa in the cytosol. FACOAL170(anteiso) (EC 6.2.1.3), encoded by THEIN_RS08335.
- => Protein biosynthesis in the cytosol. Protein biosynthesis, encoded by THEIN_RS02635 and THEIN_RS03055 and THEIN_RS08130 and THEIN_RS02630 and THEIN_RS07590 and THEIN_RS08135 and THEIN_RS06980 and THEIN_RS07480 and THEIN_RS08365 and THEIN_RS06985 and THEIN_RS07405 and THEIN_RS10820 and THEIN_RS07520 and THEIN_RS07470 and THEIN_RS04475 and THEIN_RS07580 and THEIN_RS07545 and THEIN_RS00190 and THEIN_RS07460 and THEIN_RS10610 and THEIN_RS07465 and THEIN_RS07540 and THEIN_RS06320 and THEIN_RS06620 and THEIN_RS02980 and THEIN_RS07505 and THEIN_RS08140 and THEIN_RS07575 and THEIN_RS02925 and THEIN_RS02780 and THEIN_RS04480 and THEIN_RS07425 and THEIN_RS07490 and THEIN_RS07410 and THEIN_RS10280 and THEIN_RS07020 and THEIN_RS08145 and THEIN_RS09355 and THEIN_RS07455 and THEIN_RS08605 and THEIN_RS08120 and THEIN_RS07515 and THEIN_RS07485 and THEIN_RS07450 and THEIN_RS07445 and THEIN_RS06715 and THEIN_RS07525 and THEIN_RS09300 and THEIN_RS01400 and THEIN_RS10985 and THEIN_RS07500 and THEIN_RS10745 and THEIN_RS01395 and THEIN_RS10895 and THEIN_RS04600 and THEIN_RS07430 and THEIN_RS09775 and THEIN_RS07530 and THEIN_RS08610 and THEIN_RS07570 and THEIN_RS10695 and THEIN_RS01390 and THEIN_RS08600 and THEIN_RS07475 and THEIN_RS06725 and THEIN_RS07495 and THEIN_RS07510 and THEIN_RS03240 and THEIN_RS07535 and THEIN_RS03890 and THEIN_RS04075.
- Malonyl-acyl-carrierprotein- + 12-methyl-tridecanoyl-ACP => CO2 + ACP + 14-methyl-3-oxo-pentadecanoyl-ACP in the cytosol. 12-methyl-tridecanoyl-ACP:malonyl-[acyl-carrier-protein] C-acyltransferase (decarboxylating) (EC 2.3.1.0), encoded by THEIN_RS01915 and THEIN_RS08770.
- NADPH + H+ + 14-methyl-3-oxo-pentadecanoyl-ACP <=> NADP + 14-methyl-3-hydroxy-pentadecanoyl-ACP in the cytosol. 14-methyl-3-oxo-pentadecanoyl-ACP:NADP+ oxidoreductase (EC 1.1.1.0), encoded by THEIN_RS01895.
- ALCTT <=> 2-Oxo-3-hydroxyisovalerate in the cytosol. 2-Acetolactate methylmutase (EC 5.4.99.3), encoded by THEIN_RS09410.
- hexadecanoyl-acp + Malonyl-acyl-carrierprotein- => CO2 + ACP + 3-Oxooctodecanoyl-ACP in the cytosol. 3-Oxooctodecanoyl-ACP:malonyl-[acyl-carrier-protein] C-acyltransferase (decarboxylating) (EC 2.3.1.0), encoded by THEIN_RS01915 and THEIN_RS08770.
- NADPH + H+ + 3-Oxooctodecanoyl-ACP <=> NADP + 3-Hydroxyoctodecanoyl-ACP in the cytosol. 3-Hydroxyoctodecanoyl-ACP:NADP+ oxidoreductase (EC 1.1.1.0), encoded by THEIN_RS01895.
- H2O + 5-Hydroxyisourate => CO2 + H+ + (R)-Allantoin in the cytosol. rxn04132, no gene assigned.
- ATP + CoA + fa1 => PPi + AMP + fa1coa in the cytosol. FACOAL140(ISO) (EC 6.2.1.3), encoded by THEIN_RS08335.
- H2O + Glycerone-phosphate => Phosphate + Glycerone in the cytosol. Glycerone phosphate phosphohydrolase (alkaline optimum) (EC 3.1.3.1, 3.1.3.2), encoded by THEIN_RS11835 and THEIN_RS08975 and THEIN_RS00330.
- H+ + Glycerol-3-phosphate + Palmitoyl-CoA => CoA + 1-hexadecanoyl-sn-glycerol 3-phosphate in the cytosol. glycerol-3-phosphate: acyl-coa acyltransferase (16:0) (EC 2.3.1.15), encoded by THEIN_RS07060 and THEIN_RS08775.
- Palmitoyl-CoA + 1-hexadecanoyl-sn-glycerol 3-phosphate => CoA + 1,2-dihexadecanoyl-sn-glycerol 3-phosphate in the cytosol. palmitoyl-1-acylglycerol-3-phosphate O-acyltransferase (EC 2.3.1.51), encoded by THEIN_RS01320.
- ATP + CoA + fa11 => PPi + AMP + fa11coa in the cytosol. FACOAL170(ISO) (EC 6.2.1.3), encoded by THEIN_RS08335.
- D-glucose-6-phosphate <=> D-fructose-6-phosphate in the cytosol. D-glucose-6-phosphate aldose-ketose-isomerase (EC 5.3.1.9), encoded by THEIN_RS00250.
- ATP + CoA + fa3 => PPi + AMP + fa3coa in the cytosol. FACOAL150(ISO) (EC 6.2.1.3), encoded by THEIN_RS08335.
- H2O + 5-Hydroxyisourate => CO2 + H+ + Allantoin in the cytosol. rxn04133, no gene assigned.
- Malonyl-acyl-carrierprotein- + 8-methyl-nonanoyl-ACP => CO2 + ACP + 10-methyl-3-oxo-undecanoyl-ACP in the cytosol. 8-methyl-nonanoyl-ACP:malonyl-[acyl-carrier-protein] C-acyltransferase (decarboxylating) (EC 2.3.1.0), encoded by THEIN_RS01915 and THEIN_RS08770.
- NADPH + H+ + 10-methyl-3-oxo-undecanoyl-ACP <=> NADP + 10-methyl-3-hydroxy-undecanoyl-ACP in the cytosol. 10-methyl-3-oxo-undecanoyl-ACP:NADP+ oxidoreductase (EC 1.1.1.0), encoded by THEIN_RS01895.
- H2O2 + trdrd => 2 H2O + trdox in the cytosol. hydrogen peroxide reductase (thioredoxin) (EC 1.11.1.-), encoded by THEIN_RS05865.
- O2 + 2 Isobutyryl-CoA => 2 H2O + 2 Methacrylyl-CoA in the cytosol. 2-Methylpropanoyl-CoA:oxygen 2,3-oxidoreductase (EC 1.3.99.2), encoded by THEIN_RS01875.
- Malonyl-acyl-carrierprotein- + 10-methyl-undecanoyl-ACP => CO2 + ACP + 12-methyl-3-oxo-tridecanoyl-ACP in the cytosol. 10-methyl-undecanoyl-ACP:malonyl-[acyl-carrier-protein] C-acyltransferase (decarboxylating) (EC 2.3.1.0), encoded by THEIN_RS01915 and THEIN_RS08770.
- NADPH + H+ + 12-methyl-3-oxo-tridecanoyl-ACP <=> NADP + 12-methyl-3-hydroxy-tridecanoyl-ACP in the cytosol. 12-methyl-3-oxo-tridecanoyl-ACP:NADP+ oxidoreductase (EC 1.1.1.0), encoded by THEIN_RS01895.
- O2 + 2 2-Octaprenylphenol => 2 2-Octaprenyl-6-hydroxyphenol in the cytosol. 2-octaprenylphenol hydroxylase, no gene assigned.
- H+ + 5-Methylthioadenosine + L-Homoserine => H2O + S-Adenosyl-L-methionine in the cytosol. S-Adenosyl-L-methionine hydrolase (EC 3.3.1.2), no gene assigned.
- CO2 + Succinate + Uridine => O2 + 2-Oxoglutarate + Deoxyuridine in the cytosol. 2-Deoxyuridine,2-oxoglutarate:oxygen oxidoreductase (2'-hydroxylating) (EC 1.14.11.3), no gene assigned.
- 2-Oxoglutarate + H+ + Isochorismate => CO2 + Pyruvate + SHCHC in the cytosol. menaquinone biosynthesis protein-related (EC 2.5.1.64, 4.1.1.71, 4.1.3.-), no gene assigned.
- O2 + 2-Octaprenyl-6-methoxyphenol => H2O + 2-Octaprenyl-6-methoxy-1,4-benzoquinone in the cytosol. 2-octaprenyl-6-methoxyphenol hydroxylase, no gene assigned.
- NAD + 4-Hydroxy-benzylalcohol => NADH + H+ + p-Hydroxybenzaldehyde in the cytosol. 4-hydroxy-benzyl-alcohol dehydrogenase, no gene assigned.
- Isopentenyldiphosphate + all-trans-Heptaprenyl diphosphate => PPi + H+ + Farnesylfarnesylgeraniol in the cytosol. rxn12008 (EC 2.5.1.-), no gene assigned.
- 2 Phosphatidylglycerol dioctadecanoyl => Glycerol + Stearoylcardiolipin (B. subtilis) in the cytosol. stearoyl-cardiolipin synthase, no gene assigned.
- H2O + Adenosine 3-5-bisphosphate => Phosphate + AMP in the cytosol. Adenosine 3',5'-bisphosphate 3'-phosphohydrolase (EC 3.1.3.7), no gene assigned.
- Acetate + Oxaloacetate => Citrate in the cytosol. citrate oxaloacetate-lyase (forming acetate from the pro-S carboxymethyl group of citrate) (EC 4.1.3.6), no gene assigned.
- Citrate <=> Isocitrate in the cytosol. citrate hydroxymutase (EC 4.2.1.3), encoded by THEIN_RS08230.